One subsystem of AGORA2 Lactococcus garvieae Tac2, a genome-scale metabolic model of Lactococcus garvieae Tac2, version 2.01: 6 reactions and 11 genes.
Reactions are grouped by the subsystem they have in other AGORA2 strains.

1. tRNA uracil 4-sulfurtransferase
   Adenylyl-[ThiS protein] + S-sulfanylcysteine-[IscS protein] + NADPH <-> AMP + HS-[IscS protein] + NADP+ + Thiocarboxy-[ThiS protein]  (cytoplasm)
   Genes: 1229518.3.212_20.peg

2. thiazole phosphate synthesis
   ATP + L-cysteine + 1-deoxy-D-xylulose 5-phosphate + L-tyrosine -> 4-Hydroxy-benzyl alcohol + 4-Methyl-5-(2-phosphoethyl)-thiazole + L-alanine + AMP + CO2 + H2O + H+ + Diphosphate  (cytoplasm)
   Genes: unknown genes and (C268_RS0102730 or WP_017370574.1 or WP_004259200.1 or WP_026063896.1) and unknown genes
   MetaNetX MNXR69971

3. thiamine-phosphate diphosphorylase, EC 2.5.1.3
   2-Methyl-4-amino-5-hydroxymethylpyrimidine diphosphate + 4-Methyl-5-(2-phosphoethyl)-thiazole + H+ -> Diphosphate + Thiamin monophosphate  (cytoplasm)
   Genes: C268_RS0103120
   MetaNetX MNXR55960

4. thiamine-phosphate kinase, EC 2.7.4.16
   ATP + Thiamin monophosphate -> ADP + Thiamine diphosphate  (cytoplasm)
   Genes: WP_003133912.1 or C268_RS0104360

5. Thiamin Pyrophosphokinase (Ec 2.7.6.2)
   ATP + Thiamin -> AMP + H+ + Thiamine diphosphate  (cytoplasm)
   Genes: C268_RS0102830
   KEGG R00619; MetaNetX MNXR104886

6. thiaminase, EC 3.5.99.2
   H2O + Thiamin -> 4-Amino-5-hydroxymethyl-2-methylpyrimidine + 4-Methyl-5-(2-hydroxyethyl)-thiazole + H+  (cytoplasm)
   Genes: nagB [WP_004256319.1] or C268_RS0100170
   MetaNetX MNXR5106

Genes: 1229518.3.212_20.peg, C268_RS0102730, WP_017370574.1, WP_004259200.1, WP_026063896.1, C268_RS0102830, nagB, C268_RS0100170, WP_003133912.1, C268_RS0104360, C268_RS0103120

Subsystem: Thiamine metabolism